One carbon pool by folate in an organism or community that the file does not name
Subsystem of allWorkspace (diCenzo-GC/Tn-Core), a genome-scale metabolic model of an organism or community that the file does not name. It holds 8 reactions and 5 genes.
The model file names no subsystems; reactions are grouped by the subsystem or pathway that their identifiers have in BiGG, VMH, KEGG or MetaCyc, so a group may be only a fragment of its pathway.

- NADP + 5-Methyltetrahydrofolate <-> H+ + NADPH + 5-10-Methylenetetrahydrofolate in the cytosol. 5-methyltetrahydrofolate:NADP+ oxidoreductase (EC 1.5.1.20), encoded by smc01843. PROTEIN_ASSOCIATION:(metF or metF or smc04340);KEGG_RID:R01224;PROTEIN_CLASS:1.7.99.5
- NAD + 5-Methyltetrahydrofolate <-> H+ + NADH + 5-10-Methylenetetrahydrofolate in the cytosol. 5-methyltetrahydrofolate:NAD+ oxidoreductase (EC 1.5.1.20), encoded by smc01843. PROTEIN_ASSOCIATION:(metF or metF or smc04340);KEGG_RID:R07168;PROTEIN_CLASS:1.5.1.20
- NADP + 5-10-Methylenetetrahydrofolate <-> NADPH + 5-10-Methenyltetrahydrofolate in the cytosol. 5,10-methylenetetrahydrofolate:NADP+ oxidoreductase (EC 1.5.1.5), encoded by (smc03059) and (smc03059). PROTEIN_ASSOCIATION:((folD2 or folD1) and (folD2 or folD1));KEGG_RID:R01220;PROTEIN_CLASS:1.5.1.5
- H2O + 5-10-Methenyltetrahydrofolate <-> H+ + 10-Formyltetrahydrofolate in the cytosol. 5,10-Methenyltetrahydrofolate 5-hydrolase(decyclizing) (EC 3.5.4.9), encoded by ((smc03059) and (smc03059)) or smc02728. PROTEIN_ASSOCIATION:(((folD2 or folD1) and (folD2 or folD1)) or fhs);KEGG_RID:R01655;PROTEIN_CLASS:3.5.4.9
- ATP + Formate + Tetrahydrofolate <-> ADP + Phosphate + 10-Formyltetrahydrofolate in the cytosol. Formate:tetrahydrofolate ligase (ADP-forming) (EC 6.3.4.3), encoded by smc02728. PROTEIN_ASSOCIATION:fhs;KEGG_RID:R00943;PROTEIN_CLASS:6.3.4.3
- 10-Formyltetrahydrofolate + L-Methionyl-tRNA -> Tetrahydrofolate + N-Formylmethionyl-tRNA in the cytosol. L-Methionyl-tRNA formyltransferase (EC 2.1.2.9), encoded by smc01100. PROTEIN_ASSOCIATION:fmt;PROTEIN_CLASS:2.1.2.9
- NADP + Tetrahydrofolate <-> H+ + NADPH + Dihydrofolate in the cytosol. 5,6,7,8-Tetrahydrofolate:NADP+ oxidoreductase (EC 1.5.1.3), encoded by smc01442. PROTEIN_ASSOCIATION:((sma1326 or smc04173 or folA or smc02439) or smc00603);KEGG_RID:R00939;PROTEIN_CLASS:1.5.1.3
- NADP + Dihydrofolate <-> H+ + NADPH + Folate in the cytosol. Dihydrofolate:NADP+ oxidoreductase (EC 1.5.1.3), encoded by smc01442. PROTEIN_ASSOCIATION:((sma1326 or smc04173 or folA or smc02439) or smc00603);KEGG_RID:R02236;PROTEIN_CLASS:1.5.1.3

Genes: smc01843, smc02728, smc03059, smc01442, smc01100